One subsystem of AGORA 1.03 Bacteroides vulgatus ATCC 8482, a genome-scale metabolic model of Bacteroides vulgatus ATCC 8482: 25 reactions and 17 genes.

1. Carbamoyl-Phosphate Synthase (Glutamine-Hydrolysing), EC 6.3.5.5
   2 ATP + L-glutamine + Water + Bicarbonate → 2 ADP + Carbamoyl phosphate + L-glutamate(1-) + 2 proton + hydrogenphosphate  (cytosol)
   Genes: (435590.12.peg.4265 and 435590.12.peg.4266) or 435590.12.peg.438

2. aspartate carbamoyltransferase, EC 2.1.3.2
   L-aspartate(1-) + Carbamoyl phosphate → N-Carbamoyl-L-aspartate + proton + hydrogenphosphate  (cytosol)
   Genes: 435590.12.peg.3551

3. Dihydroorotase, EC 3.5.2.3
   (S)-dihydroorotate + Water ⇌ N-Carbamoyl-L-aspartate + proton  (cytosol)
   Genes: 435590.12.peg.2407

4. CTP Synthase (Glutamine), EC 6.3.4.2
   ATP + L-glutamine + Water + UTP → ADP + CTP + L-glutamate(1-) + 2 proton + hydrogenphosphate  (cytosol)
   Genes: 435590.12.peg.3568

5. dihydoorotic acid dehydrogenase (quinone8)
   (S)-dihydroorotate + Ubiquinone-8 → Orotate + Ubiquinol-8  (cytosol)
   Genes: 435590.12.peg.3522 and 435590.12.peg.3521

6. Orotidine-5-phosphate pyrophosphate phosphoribosyltransferase
   Orotate + 5-Phospho-alpha-D-ribose 1-diphosphate → Orotidine 5-phosphate + Diphosphate  (cytosol)
   Genes: 435590.12.peg.908

7. Orotidine-5-Phosphate Decarboxylase, EC 4.1.1.23
   proton + Orotidine 5-phosphate → carbon dioxide + UMP  (cytosol)
   Genes: 435590.12.peg.99

8. dihydroorotic acid (menaquinone-8)
   (S)-dihydroorotate + Menaquinone 8 → Menaquinol 8 + Orotate  (cytosol)
   Genes: 435590.12.peg.3521 and 435590.12.peg.3522

9. Fumarate dependent DHORD, EC 1.3.98.1
   (S)-dihydroorotate + Fumarate → Orotate + Succinate  (cytosol)

10. (S)-Dihydroorotateoxygen oxidoreductase, EC 1.3.99.11
   (S)-dihydroorotate + O2 → Hydrogen peroxide + Orotate  (cytosol)
   Genes: 435590.12.peg.3522 and 435590.12.peg.3521

11. Uridine Kinase (ATP:Uridine), EC 2.7.1.213, 2.7.1.48
   ATP + Uridine → ADP + proton + UMP  (cytosol)
   Genes: 435590.12.peg.1527 or 435590.12.peg.2513

12. cytidine kinase (dCTP:Cytidine)
   Cytidine + dCTP → CMP + dCDP + proton  (cytosol)
   Genes: 435590.12.peg.2513

13. cytidine kinase (dUTP:Cytidine)
   Cytidine + dUTP → CMP + dUDP + proton  (cytosol)
   Genes: 435590.12.peg.2513

14. cytidine kinase (dATP:Cytidine)
   Cytidine + dATP → CMP + dADP + proton  (cytosol)
   Genes: 435590.12.peg.2513

15. cytidine kinase (dGTP:Cytidine)
   Cytidine + dGTP → CMP + dGDP + proton  (cytosol)
   Genes: 435590.12.peg.2513

16. cytidine kinase (dTTP:Cytidine)
   Cytidine + dTTP → CMP + dTDP + proton  (cytosol)
   Genes: 435590.12.peg.2513

17. uridine kinase (GTP:Uridine), EC 2.7.1.48
   GTP + Uridine → GDP + proton + UMP  (cytosol)
   Genes: 435590.12.peg.1527 or 435590.12.peg.2513

18. Urik3, EC 2.7.1.48
   ITP(3-) + Uridine → proton + IDP(3-) + UMP  (cytosol)
   Genes: 435590.12.peg.1527 or 435590.12.peg.2513

19. uridine kinase (UTP:Uridine)
   Uridine + UTP → proton + UDP + UMP  (cytosol)
   Genes: 435590.12.peg.2513

20. uridine kinase (dCTP:Uridine)
   dCTP + Uridine → dCDP + proton + UMP  (cytosol)
   Genes: 435590.12.peg.2513

21. uridine kinase (dUTP:Uridine)
   dUTP + Uridine → dUDP + proton + UMP  (cytosol)
   Genes: 435590.12.peg.2513

22. uridine kinase (dATP:Uridine)
   dATP + Uridine → dADP + proton + UMP  (cytosol)
   Genes: 435590.12.peg.2513

23. uridine kinase (dGTP:Uridine)
   dGTP + Uridine → dGDP + proton + UMP  (cytosol)
   Genes: 435590.12.peg.2513

24. uridine kinase (dTTP:Uridine)
   dTTP + Uridine → dTDP + proton + UMP  (cytosol)
   Genes: 435590.12.peg.2513

25. yUMP synthetase
   alpha-D-Ribose 5-phosphate + uracil ⇌ Water + Pseudouridine 5-phosphate  (cytosol)
   Genes: (435590.12.peg.2711 and 435590.12.peg.1256) or (435590.12.peg.4032 and 435590.12.peg.579 and 435590.12.peg.1746)

Genes: 435590.12.peg.3551, 435590.12.peg.4265, 435590.12.peg.4266, 435590.12.peg.438, 435590.12.peg.3568, 435590.12.peg.3522, 435590.12.peg.3521, 435590.12.peg.2407, 435590.12.peg.99, 435590.12.peg.908, 435590.12.peg.1527, 435590.12.peg.2513, 435590.12.peg.2711, 435590.12.peg.1256, 435590.12.peg.4032, 435590.12.peg.579, 435590.12.peg.1746

Subsystem: Pyrimidine synthesis